FRUCTOSE AND MANNOSE METABOLISM in an organism or community that the file does not name
Subsystem of reduced_model_S16 (LewisLabUCSD/iCHO3K), a genome-scale metabolic model of an organism or community that the file does not name. It holds 18 reactions and 24 genes.

1. Fucokinase, EC 2.7.1.52
   atp c10h12n5o13p3 + l-fucose => H+ + adp c10h12n5o10p2 + l-fucose 1-phosphate  (cytosol)
   Genes: Fcsk

2. fucose-1-phosphate guanylyltransferase, EC 2.7.7.30
   H+ + gtp c10h12n5o14p3 + l-fucose 1-phosphate <=> diphosphate + gdp-l-fucose  (cytosol)
   Genes: Fpgt

3. hexokinase (D-mannose:ATP), EC 2.7.1.1, 2.7.1.7
   atp c10h12n5o13p3 + d-mannose => H+ + adp c10h12n5o10p2 + d-mannose 6-phosphate  (cytosol)
   Genes: Gck or Hk1 or Hk2 or Hk3 or Hkdc1

4. mannose-6-phosphate isomerase, EC 5.3.1.8
   d-mannose 6-phosphate <=> d-fructose 6-phosphate  (cytosol)
   Genes: Mpi

5. phosphofructokinase (UTP-dependent)
   Uridine 5'-triphosphate + d-fructose 6-phosphate => H+ + d-fructose 1,6-bisphosphate + udp c9h11n2o12p2  (cytosol)
   Genes: Pfkp or Pfkl or Pfkm or (Pfkp and Pfkl) or (Pfkp and Pfkm) or (Pfkm and Pfkl)

6. 6-phosphofructo-2-kinase, EC 2.7.1.105
   atp c10h12n5o13p3 + d-fructose 6-phosphate => H+ + adp c10h12n5o10p2 + d fructose 2 6 bisphosphate c6h10o12p2  (cytosol)
   Genes: Pfkfb1 or Pfkfb3 or Pfkfb4 or Pfkfb2

7. Fructose-2,6-bisphosphate 2-phosphatase, EC 3.1.3.46
   h2o + d fructose 2 6 bisphosphate c6h10o12p2 => phosphate + d-fructose 6-phosphate  (cytosol)
   Genes: Pfkfb1 or Pfkfb3 or Pfkfb4 or Pfkfb2 or Tigar

8. phosphomannomutase, EC 5.4.2.8
   d-mannose 1-phosphate <=> d-mannose 6-phosphate  (cytosol)
   Genes: Pmm2 or Pmm1

9. GTP:alpha-D-mannose-1-phosphate guanylyltransferase Fructose and mannose metabolism EC:2.7.7.13
   H+ + gtp c10h12n5o14p3 + d-mannose 1-phosphate => diphosphate + gdp-d-mannose  (cytosol)
   Genes: Gmppa or Gmppb

10. GDP-D-mannose dehydratase, EC 4.2.1.47
   gdp-d-mannose => h2o + gdp-4-dehydro-6-deoxy-d-mannose  (cytosol)
   Genes: Gmds

11. Glycolysis / Glyconeogenesis EC:2.7.1.1
   itp c10h11n4o14p3 + d-mannose => H+ + idp c10h11n4o11p2 + d-mannose 6-phosphate  (cytosol)
   Genes: Hk1 or Hk2 or Hk3

12. Glycolysis / Glyconeogenesis EC:2.7.1.1
   datp c10h12n5o12p3 + d-mannose => H+ + dadp c10h12n5o9p2 + d-mannose 6-phosphate  (cytosol)
   Genes: Hk1 or Hk2 or Hk3

13. hexokinase (D-fructose:ATP), EC 2.7.1.1, 2.7.1.4
   atp c10h12n5o13p3 + d-fructose => H+ + adp c10h12n5o10p2 + d-fructose 6-phosphate  (cytosol)
   Genes: Gck or Hk1 or Hk2 or Hk3 or Hkdc1

14. Glycolysis / Glyconeogenesis EC:2.7.1.1
   itp c10h11n4o14p3 + d-fructose => H+ + d-fructose 6-phosphate + idp c10h11n4o11p2  (cytosol)
   Genes: Hk1 or Hk2 or Hk3

15. Glycolysis / Glyconeogenesis EC:2.7.1.1
   datp c10h12n5o12p3 + d-fructose => H+ + d-fructose 6-phosphate + dadp c10h12n5o9p2  (cytosol)
   Genes: Hk1 or Hk2 or Hk3

16. RE1342, EC 1.1.1.21
   NAD+ + Sorbitol => H+ + NADH + d-glucose  (cytosol)

17. D-sorbitol reductase, EC 1.1.1.19, 1.1.1.2, 1.1.1.21
   H+ + NADPH + d-glucose => NADP+ + Sorbitol  (cytosol)
   Genes: Akr1a1 or Akr1b1

18. D-sorbitol dehydrogenase (D-fructose producing), EC 1.1.1.14, 1.1.1.15
   NAD+ + Sorbitol => H+ + NADH + d-fructose  (cytosol)
   Genes: Sord